# Metabolic pathways - Paenibacillus swuensis (part 5 of 7)
KEGG pathway pswu01100
Organism: Paenibacillus swuensis (Prokaryotes > Bacteria > Bacilli > Paenibacillus)
Derived from the reference map by orthology, which does not show that the pathway is active here.
Only part of this genome's gene assignments is listed here.

[Further reactions]
2-Oxo-3-hydroxy-4-phosphobutanoate <=> O-Phospho-4-hydroxy-L-threonine. O-Phospho-4-hydroxy-L-threonine + 2-Oxoglutarate <=> 2-Oxo-3-hydroxy-4-phosphobutanoate + L-Glutamate (R05085, EC 2.6.1.52). Catalysed by phosphoserine aminotransferase: SY83_22280.
O-Phospho-L-serine <=> N-[(2S)-2-Amino-2-carboxyethyl]-L-glutamate. O-Phospho-L-serine + L-Glutamate <=> N-[(2S)-2-Amino-2-carboxyethyl]-L-glutamate + Orthophosphate (R11705, EC 2.5.1.140). Catalysed by N-(2-amino-2-carboxyethyl)-L-glutamate synthase: SY83_09670.
Thiamin monophosphate <=> Thiamine. Thiamin monophosphate + H2O <=> Thiamine + Orthophosphate (R02135, EC 3.1.3.100). Catalysed by ribosome biogenesis GTPase / thiamine phosphate phosphatase: SY83_07860, SY83_15685.
Thiamine <=> Thiamin diphosphate. ATP + Thiamine <=> AMP + Thiamin diphosphate (R00619, EC 2.7.6.2). Catalysed by thiamine pyrophosphokinase: SY83_17655.
UDP-N-acetyl-alpha-D-glucosamine <=> UDP-2-acetamido-2,6-dideoxy-beta-L-arabino-hexos-4-ulose. UDP-N-acetyl-alpha-D-glucosamine <=> UDP-2-acetamido-2,6-dideoxy-beta-L-arabino-hexos-4-ulose + H2O (R09697, EC 4.2.1.115). Catalysed by UDP-N-acetylglucosamine 4,6-dehydratase: SY83_07090.
UDP-N-acetyl-alpha-D-glucosamine <=> UDP-2-acetamido-4-dehydro-2,6-dideoxyglucose. UDP-N-acetyl-alpha-D-glucosamine <=> UDP-2-acetamido-4-dehydro-2,6-dideoxyglucose + H2O (R10266, EC 4.2.1.135). Catalysed by UDP-N-acetylglucosamine 4,6-dehydratase: SY83_08220.
2-trans,6-trans-Farnesal <=> Farnesoic acid. 2-trans,6-trans-Farnesal + NAD+ + H2O <=> Farnesoic acid + NADH + H+ (R08146, EC 1.2.1.3). Catalysed by aldehyde dehydrogenase (NAD+): SY83_17375, SY83_19865, SY83_19875.
L-Threonine <=> 2-Oxobutanoate. L-Threonine <=> 2-Oxobutanoate + Ammonia (R00996, EC 4.3.1.19). Catalysed by threonine dehydratase: SY83_04450.
(Gal)1 (GlcNAc)2 (S)2 <=> (Gal)1 (GlcNAc)2 (S)1. G13073 + H2O <=> G13074 + Sulfate (R07808, EC 3.1.6.14). Catalysed by N-acetylglucosamine-6-sulfatase: SY83_17240.
S-Adenosyl-L-homocysteine <=> S-Ribosyl-L-homocysteine. S-Adenosyl-L-homocysteine + H2O <=> S-Ribosyl-L-homocysteine + Adenine (R00194, EC 3.2.2.9). Catalysed by adenosylhomocysteine nucleosidase: SY83_15455.
7,8-Dihydroneopterin 3'-triphosphate <=> 6-Pyruvoyltetrahydropterin. 7,8-Dihydroneopterin 3'-triphosphate <=> 6-Pyruvoyltetrahydropterin + Triphosphate (R04286, EC 4.2.3.12). Catalysed by 6-pyruvoyltetrahydropterin/6-carboxytetrahydropterin synthase: SY83_19700.
Ammonia <=> L-Glutamine. ATP + L-Glutamate + Ammonia <=> ADP + Orthophosphate + L-Glutamine (R00253, EC 6.3.1.2). Catalysed by glutamine synthetase: SY83_18010, SY83_22295.
L-Arginine <=> L-Ornithine + Urea. L-Arginine + H2O <=> L-Ornithine + Urea (R00551, EC 3.5.3.1). Catalysed by arginase: SY83_02435.
L-2-Aminoadipate <=> LysW-gamma-L-alpha-aminoadipate. L-2-Aminoadipate + alpha-Aminoadipate carrier protein LysW + ATP <=> LysW-gamma-L-alpha-aminoadipate + ADP + Orthophosphate (R09775, EC 6.3.2.43). Catalysed by [lysine-biosynthesis-protein LysW]---L-2-aminoadipate ligase: SY83_08915.
LysW-gamma-L-alpha-aminoadipyl 6-phosphate <=> LysW-gamma-L-alpha-aminoadipate 6-semialdehyde. LysW-gamma-L-alpha-aminoadipyl 6-phosphate + NADPH + H+ <=> LysW-gamma-L-alpha-aminoadipate 6-semialdehyde + NADP+ + Orthophosphate (R09777, EC 1.2.1.103). Catalysed by [amino group carrier protein]-6-phospho-L-2-aminoadipate/5-phospho-L-glutamate reductase: SY83_08900.
3-Oxopropanoate <=> Acetyl-CoA. 3-Oxopropanoate + CoA + NAD+ <=> Acetyl-CoA + CO2 + NADH + H+ (R00705, EC 1.2.1.18, 1.2.1.27). Catalysed by malonate-semialdehyde dehydrogenase (acetylating) / methylmalonate-semialdehyde dehydrogenase: SY83_21820.
3-Oxopropanoate <=> Acetyl-CoA. 3-Oxopropanoate + CoA + NADP+ <=> Acetyl-CoA + CO2 + NADPH + H+ (R00706, EC 1.2.1.18). Catalysed by malonate-semialdehyde dehydrogenase (acetylating) / methylmalonate-semialdehyde dehydrogenase: SY83_21820.
O-Phospho-L-homoserine <=> L-Threonine. O-Phospho-L-homoserine + H2O <=> L-Threonine + Orthophosphate (R01466, EC 4.2.3.1). Catalysed by threonine synthase: SY83_02045, SY83_09825, SY83_13480.
LysW-L-glutamyl 5-phosphate <=> LysW-L-glutamate 5-semialdehyde. LysW-L-glutamyl 5-phosphate + NADPH + H+ <=> LysW-L-glutamate 5-semialdehyde + NADP+ + Orthophosphate (R10931, EC 1.2.1.106). Catalysed by [amino group carrier protein]-6-phospho-L-2-aminoadipate/5-phospho-L-glutamate reductase: SY83_08900.
Reduced FMN <=> FMN. Reduced FMN + NAD+ <=> FMN + NADH + H+ (R05705, EC 1.5.1.39). Catalysed by FMN reductase [NAD(P)H]: SY83_09875.
L-Xylulose 5-phosphate <=> L-Ribulose 5-phosphate. L-Ribulose 5-phosphate <=> L-Xylulose 5-phosphate (R03244, EC 5.1.3.22). Catalysed by L-ribulose-5-phosphate 3-epimerase: SY83_16800.
L-Ribulose 5-phosphate <=> D-Xylulose 5-phosphate (R05850, EC 5.1.3.4). Catalysed by L-ribulose-5-phosphate 4-epimerase: araD (SY83_19990).
D-Galacturonate <=> D-Tagaturonate (R01983, EC 5.3.1.12). Catalysed by glucuronate isomerase: SY83_21205.
L-Serine <=> Pyruvate. L-Serine <=> Pyruvate + Ammonia (R00220, EC 4.3.1.19). Catalysed by threonine dehydratase: SY83_04450.
3-Aminopropanal <=> beta-Alanine. 3-Aminopropanal + NAD+ + H2O <=> beta-Alanine + NADH + H+ (R00904, EC 1.2.1.3). Catalysed by aldehyde dehydrogenase (NAD+): SY83_17375, SY83_19865, SY83_19875.
Decaprenol phosphate + UDP-N-acetyl-D-glucosamine <=> GlcNAc-pyrophosphoryldecaprenol. UDP-N-acetyl-D-glucosamine + Decaprenol phosphate <=> UMP + GlcNAc-pyrophosphoryldecaprenol (R12075, EC 2.7.8.35). Catalysed by UDP-GlcNAc:undecaprenyl-phosphate/decaprenyl-phosphate GlcNAc-1-phosphate transferase: SY83_10875.
1D-myo-Inositol 3-phosphate <=> myo-Inositol. 1D-myo-Inositol 3-phosphate + H2O <=> myo-Inositol + Orthophosphate (R01187, EC 3.1.3.25). Catalysed by myo-inositol-1(or 4)-monophosphatase: SY83_02660, SY83_19640.
N4-Acetylaminobutanal <=> 4-Acetamidobutanoate. N4-Acetylaminobutanal + NAD+ + H2O <=> 4-Acetamidobutanoate + NADH + H+ (R05050, EC 1.2.1.3). Catalysed by aldehyde dehydrogenase (NAD+): SY83_17375, SY83_19865, SY83_19875.
Sulfate <=> Adenylyl sulfate. ATP + Sulfate <=> Diphosphate + Adenylyl sulfate (R00529, EC 2.7.7.4). Catalysed by sulfate adenylyltransferase: sat (SY83_11580).
3'-Phosphoadenylyl sulfate <=> Sulfite. Thioredoxin + 3'-Phosphoadenylyl sulfate <=> Thioredoxin disulfide + Sulfite + Adenosine 3',5'-bisphosphate (R02021, EC 1.8.4.8). Catalysed by phosphoadenosine phosphosulfate reductase: SY83_11575.
Dihydrolipoylprotein <=> Lipoylprotein. Dihydrolipoylprotein + NAD+ <=> Lipoylprotein + NADH + H+ (R03815, EC 1.8.1.4). Catalysed by dihydrolipoyl dehydrogenase: SY83_17585, SY83_19075.
1-Acyl-sn-glycerol 3-phosphate <=> Phosphatidate. Phosphatidate + CoA <=> 1-Acyl-sn-glycerol 3-phosphate + Acyl-CoA (R02241, EC 2.3.1.51). Catalysed by 1-acyl-sn-glycerol-3-phosphate acyltransferase: SY83_01910, SY83_18695.
2,5-Dioxopentanoate <=> 2-Oxoglutarate. 2,5-Dioxopentanoate + NADP+ + H2O <=> 2-Oxoglutarate + NADPH + H+ (R00264, EC 1.2.1.3). Catalysed by aldehyde dehydrogenase (NAD+): SY83_17375, SY83_19865, SY83_19875.
1,6-Anhydro-N-acetyl-beta-muramate <=> N-Acetylmuramic acid 6-phosphate. ATP + 1,6-Anhydro-N-acetyl-beta-muramate + H2O <=> ADP + N-Acetylmuramic acid 6-phosphate (R12755, EC 2.7.1.170). Catalysed by anhydro-N-acetylmuramic acid kinase: SY83_20080.
alpha-D-Glucose 6-phosphate <=> D-Glucose 1-phosphate. D-Glucose 1-phosphate <=> alpha-D-Glucose 6-phosphate (R00959, EC 5.4.2.2). Catalysed by phosphoglucomutase: SY83_10855.
L-Arogenate <=> L-Phenylalanine. L-Arogenate <=> L-Phenylalanine + H2O + CO2 (R00691, EC 4.2.1.51). Catalysed by prephenate dehydratase: SY83_13940.
L-Glutamate 5-semialdehyde <=> L-Glutamate. L-Glutamate 5-semialdehyde + NADP+ + H2O <=> L-Glutamate + NADPH + H+ (R13148, EC 1.2.1.88). Catalysed by 1-pyrroline-5-carboxylate dehydrogenase: SY83_02410.
Starch <=> D-Glucose 1-phosphate. Starch + Orthophosphate <=> Amylose + D-Glucose 1-phosphate (R02111, EC 2.4.1.1). Catalysed by pullulanase: SY83_10590.
D-Glucose 1-phosphate <=> D-Glucose 6-phosphate (R08639, EC 5.4.2.2). Catalysed by phosphoglucomutase: SY83_10855.
UDP-N-acetyl-alpha-D-glucosamine <=> UDP-N-acetyl-D-mannosamine (R00420, EC 5.1.3.14). Catalysed by UDP-N-acetylglucosamine 2-epimerase (non-hydrolysing): SY83_07085, SY83_10690.
Hexadecanoic acid <=> Palmitoyl-CoA. ATP + Hexadecanoic acid + CoA <=> AMP + Palmitoyl-CoA + Diphosphate (R01280, EC 6.2.1.3). Catalysed by long-chain-fatty-acid---CoA ligase: SY83_03960, SY83_17385.
Ubiquinone + NADH + H+ => Ubiquinol + NAD+. Ubiquinone + NADH + H+ + 4 H+ <=> Ubiquinol + NAD+ + 4 H+ (R11945, EC 7.1.1.2). Catalysed by NADH-quinone oxidoreductase subunit A: SY83_10745; NADH-quinone oxidoreductase subunit B: SY83_10750; NADH-quinone oxidoreductase subunit C: SY83_10755; NADH-quinone oxidoreductase subunit D: SY83_10760; NADH-quinone oxidoreductase subunit H: SY83_10765; NADH-quinone oxidoreductase subunit I: SY83_10770; NADH-quinone oxidoreductase subunit J: SY83_10775; NADH-quinone oxidoreductase subunit K: SY83_10780; NADH-quinone oxidoreductase subunit L: SY83_10785; NADH-quinone oxidoreductase subunit M: SY83_10790; NADH-quinone oxidoreductase subunit N: SY83_10795.
D-Ribose 5-phosphate <=> 5-Phospho-alpha-D-ribose 1-diphosphate. ATP + D-Ribose 5-phosphate <=> AMP + 5-Phospho-alpha-D-ribose 1-diphosphate (R01049, EC 2.7.6.1). Catalysed by ribose-phosphate pyrophosphokinase: SY83_11775.
D-Ribose 5-phosphate + D-Glyceraldehyde 3-phosphate + L-Glutamine <=> Pyridoxal phosphate. D-Ribose 5-phosphate + D-Glyceraldehyde 3-phosphate + L-Glutamine <=> Pyridoxal phosphate + L-Glutamate + 3 H2O + Orthophosphate (R10089, EC 4.3.3.6). Catalysed by pyridoxal 5'-phosphate synthase pdxS subunit: SY83_06280; pyridoxal 5'-phosphate synthase pdxT subunit: SY83_06275.
2-Oxoadipate <=> Glutaryl-CoA. 2-Oxoadipate + CoA + NAD+ <=> Glutaryl-CoA + CO2 + NADH + H+ (R01933, EC 1.2.1.-). Catalysed by dihydrolipoyl dehydrogenase: SY83_17585, SY83_19075; 2-oxoglutarate dehydrogenase E2 component (dihydrolipoamide succinyltransferase): SY83_12305.
Malonyl-[acyl-carrier protein] + Hexadecanoyl-[acp] <=> 3-Oxostearoyl-[acp]. Hexadecanoyl-[acp] + Malonyl-[acyl-carrier protein] <=> 3-Oxostearoyl-[acp] + Acyl-carrier protein + CO2 (R07762, EC 2.3.1.179). Catalysed by 3-oxoacyl-[acyl-carrier-protein] synthase II: SY83_07720, SY83_15855.
3-Oxostearoyl-[acp] <=> (3R)-3-Hydroxyoctadecanoyl-[acyl-carrier protein]. 3-Oxostearoyl-[acp] + NADPH + H+ <=> (3R)-3-Hydroxyoctadecanoyl-[acyl-carrier protein] + NADP+ (R07763, EC 1.1.1.100). Catalysed by 3-oxoacyl-[acyl-carrier protein] reductase: fabG, SY83_01165, SY83_03735, SY83_07680, SY83_15845, SY83_16365.
(3R)-3-Hydroxyoctadecanoyl-[acyl-carrier protein] <=> (2E)-Octadecenoyl-[acp]. (3R)-3-Hydroxyoctadecanoyl-[acyl-carrier protein] <=> (2E)-Octadecenoyl-[acp] + H2O (R07764, EC 2.3.1.-, 4.2.1.-). Catalysed by 3-hydroxyacyl-[acyl-carrier-protein] dehydratase: SY83_10850.
(2E)-Octadecenoyl-[acp] <=> Octadecanoyl-[acyl-carrier protein]. (2E)-Octadecenoyl-[acp] + NADH + H+ <=> Octadecanoyl-[acyl-carrier protein] + NAD+ (R07765, EC 1.3.1.9). Catalysed by enoyl-[acyl-carrier protein] reductase I: SY83_02740.
Octanoic acid <=> [Lipoyl-carrier protein E2]-N6-octanoyl-L-lysine. ATP + Octanoic acid + Lipoyl-carrier protein E2 <=> [Lipoyl-carrier protein E2]-N6-octanoyl-L-lysine + AMP + Diphosphate (R12429, EC 6.3.1.20). Catalysed by lipoate---protein ligase: SY83_17520.
Retinol <=> Retinal. Retinol + NAD+ <=> Retinal + NADH + H+ (R02124, EC 1.1.1.1). Catalysed by S-(hydroxymethyl)glutathione dehydrogenase / alcohol dehydrogenase: SY83_01940.
CoA <=> Acyl-carrier protein. CoA + Apo-[acyl-carrier protein] <=> Adenosine 3',5'-bisphosphate + Acyl-carrier protein (R01625, EC 2.7.8.7). Catalysed by holo-[acyl-carrier protein] synthase: SY83_02830.
Acetoacetyl-CoA <=> (S)-3-Hydroxybutanoyl-CoA. (S)-3-Hydroxybutanoyl-CoA + NADP+ <=> Acetoacetyl-CoA + NADPH + H+ (R01976, EC 1.1.1.157). Catalysed by 3-hydroxybutyryl-CoA dehydrogenase: SY83_18355.
Propanoyl-CoA <=> Propanoyl phosphate. Propanoyl-CoA + Orthophosphate <=> Propanoyl phosphate + CoA (R00921, EC 2.3.1.8). Catalysed by putative phosphotransacetylase: SY83_16445.
Propanoyl-CoA <=> 2-Methylacetoacetyl-CoA. Propanoyl-CoA + Acetyl-CoA <=> CoA + 2-Methylacetoacetyl-CoA (R00927, EC 2.3.1.16). Catalysed by acetyl-CoA acyltransferase: SY83_17395.
Propanoyl-CoA <=> Enzyme N6-(S-propyldihydrolipoyl)lysine. Propanoyl-CoA + Enzyme N6-(dihydrolipoyl)lysine <=> CoA + Enzyme N6-(S-propyldihydrolipoyl)lysine (R10998, EC 2.3.1.168). Catalysed by 2-oxoisovalerate dehydrogenase E2 component (dihydrolipoyl transacylase): SY83_19060.
Fumarate <=> L-Aspartate. L-Aspartate <=> Fumarate + Ammonia (R00490, EC 4.3.1.1). Catalysed by aspartate ammonia-lyase: aspA (SY83_04235).
L-Glutamate <=> L-Glutamine. L-Glutamine + H2O <=> L-Glutamate + Ammonia (R00256, EC 3.5.1.2, 6.3.5.5). Catalysed by glutaminase: SY83_16900; carbamoyl-phosphate synthase large subunit: SY83_15195; carbamoyl-phosphate synthase small subunit: SY83_15190; phosphoribosylformylglycinamidine synthase subunit PurQ / glutaminase: SY83_02500.
2-Oxoglutaramate <=> 2-Oxoglutarate. 2-Oxoglutaramate + H2O <=> 2-Oxoglutarate + Ammonia (R00269, EC 3.5.1.3). Catalysed by omega-amidase: SY83_18290.
L-Glutamate <=> D-Glutamate (R00260, EC 5.1.1.3). Catalysed by glutamate racemase: SY83_20865.
2-Oxoglutarate <=> L-Glutamate. 2 L-Glutamate + NADP+ <=> L-Glutamine + 2-Oxoglutarate + NADPH + H+ (R00114, EC 1.4.1.13). Catalysed by glutamate synthase (NADPH) large chain: SY83_12770; glutamate synthase (NADPH) small chain: SY83_17550.
L-Glutamate <=> (S)-1-Pyrroline-5-carboxylate. (S)-1-Pyrroline-5-carboxylate + NAD+ + 2 H2O <=> L-Glutamate + NADH + H+ (R00707, EC 1.2.1.88). Catalysed by 1-pyrroline-5-carboxylate dehydrogenase: SY83_02410.
2-Oxoglutarate <=> L-Glutamate. L-Glutamate + NAD+ + H2O <=> 2-Oxoglutarate + Ammonia + NADH + H+ (R00243, EC 1.4.1.2). Catalysed by glutamate dehydrogenase: SY83_02415.
L-erythro-4-Hydroxyglutamate <=> L-1-Pyrroline-3-hydroxy-5-carboxylate. L-1-Pyrroline-3-hydroxy-5-carboxylate + NAD+ + 2 H2O <=> L-erythro-4-Hydroxyglutamate + NADH + H+ (R04444, EC 1.2.1.88). Catalysed by 1-pyrroline-5-carboxylate dehydrogenase: SY83_02410.
L-erythro-4-Hydroxyglutamate <=> L-1-Pyrroline-3-hydroxy-5-carboxylate. L-1-Pyrroline-3-hydroxy-5-carboxylate + NADP+ + 2 H2O <=> L-erythro-4-Hydroxyglutamate + NADPH + H+ (R04445, EC 1.2.1.88). Catalysed by 1-pyrroline-5-carboxylate dehydrogenase: SY83_02410.
L-erythro-4-Hydroxyglutamate <=> L-4-Hydroxyglutamate semialdehyde. L-erythro-4-Hydroxyglutamate + NADH + H+ <=> L-4-Hydroxyglutamate semialdehyde + NAD+ + H2O (R05051, EC 1.2.1.88). Catalysed by 1-pyrroline-5-carboxylate dehydrogenase: SY83_02410.
Glyoxylate <=> Glycolate. Glycolate + Acceptor <=> Glyoxylate + Reduced acceptor (R00476, EC 1.1.99.14). Catalysed by glycolate dehydrogenase FAD-linked subunit: SY83_20075; glycolate dehydrogenase iron-sulfur subunit: SY83_20070.
Acetate <=> Acetyl adenylate. ATP + Acetate <=> Diphosphate + Acetyl adenylate (R00316, EC 6.2.1.1). Catalysed by acetyl-CoA synthetase: SY83_15470.
Acetyl adenylate <=> Acetyl-CoA. Acetyl adenylate + CoA <=> AMP + Acetyl-CoA (R00236, EC 6.2.1.1). Catalysed by acetyl-CoA synthetase: SY83_15470.
Acetaldehyde <=> Acetate. Acetaldehyde + NAD+ + H2O <=> Acetate + NADH + H+ (R00710, EC 1.2.1.3). Catalysed by aldehyde dehydrogenase (NAD+): SY83_17375, SY83_19865, SY83_19875.
Acetaldehyde <=> Phosphonoacetaldehyde. Phosphonoacetaldehyde + H2O <=> Acetaldehyde + Orthophosphate (R00747, EC 3.11.1.1). Catalysed by phosphonoacetaldehyde hydrolase: SY83_05405, SY83_08030.
alpha-D-Ribose 1,2-cyclic phosphate 5-phosphate <=> D-Ribose 1,5-bisphosphate. alpha-D-Ribose 1,2-cyclic phosphate 5-phosphate + H2O <=> D-Ribose 1,5-bisphosphate (R10205, EC 3.1.4.55). Catalysed by phosphoribosyl 1,2-cyclic phosphate phosphodiesterase: SY83_17710.
Pyruvate <=> Acetyl phosphate. Pyruvate + Orthophosphate + Oxygen <=> Acetyl phosphate + Hydrogen peroxide + CO2 (R00207, EC 1.2.3.3). Catalysed by pyruvate oxidase: SY83_20705.
Pyruvate <=> (S)-Lactate. (S)-Lactate + NAD+ <=> Pyruvate + NADH + H+ (R00703, EC 1.1.1.27). Catalysed by L-lactate dehydrogenase: SY83_09560.
Pyruvate <=> L-Cysteine. L-Cysteine + H2O <=> Hydrogen sulfide + Pyruvate + Ammonia (R00782, EC 4.4.1.13). Catalysed by cysteine-S-conjugate beta-lyase: SY83_22400.
L-Cystine <=> Thiocysteine. L-Cystine + H2O <=> Pyruvate + Ammonia + Thiocysteine (R02408, EC 4.4.1.13). Catalysed by cysteine-S-conjugate beta-lyase: SY83_22400.
D-Alanine <=> D-Alanyl-D-alanine. ATP + 2 D-Alanine <=> ADP + Orthophosphate + D-Alanyl-D-alanine (R01150, EC 6.3.2.4). Catalysed by D-alanine-D-alanine ligase: ddl (SY83_02750).
Pyruvate <=> Mercaptopyruvate. Mercaptopyruvate + Thioredoxin <=> Hydrogen sulfide + Pyruvate + Thioredoxin disulfide (R03105, EC 2.8.1.2). Catalysed by thiosulfate/3-mercaptopyruvate sulfurtransferase: SY83_06155.
L-Cysteine + [Enzyme]-cysteine <=> [Enzyme]-S-sulfanylcysteine. [Enzyme]-cysteine + L-Cysteine <=> [Enzyme]-S-sulfanylcysteine + L-Alanine (R07460, EC 2.8.1.7). Catalysed by cysteine desulfurase: SY83_14095, SY83_14870.
Taurine <=> Sulfoacetaldehyde. Taurine + Pyruvate <=> Sulfoacetaldehyde + L-Alanine (R05652, EC 2.6.1.77). Catalysed by taurine-pyruvate aminotransferase: SY83_21850.
Phosphoenolpyruvate <=> Pyruvate. Nucleoside triphosphate + Pyruvate <=> NDP + Phosphoenolpyruvate (R02320, EC 2.7.1.40). Catalysed by pyruvate kinase: SY83_15730, SY83_21590.
Oxaloacetate <=> L-Aspartate. L-Aspartate + H2O + Oxygen <=> Oxaloacetate + Ammonia + Hydrogen peroxide (R00357, EC 1.4.3.16). Catalysed by L-aspartate oxidase: SY83_06400.
L-Threonine O-3-phosphate <=> D-1-Aminopropan-2-ol O-phosphate. L-Threonine O-3-phosphate <=> D-1-Aminopropan-2-ol O-phosphate + CO2 (R06530, EC 4.1.1.81). Catalysed by threonine-phosphate decarboxylase: SY83_08825.
Glyoxylate <=> Glycolate. Glycolate + NAD+ <=> Glyoxylate + NADH + H+ (R00717, EC 1.1.1.29). Catalysed by glycerate dehydrogenase: SY83_04540.
2-Oxoglutarate <=> Succinyl-CoA. 2-Oxoglutarate + CoA + NAD+ <=> Succinyl-CoA + CO2 + NADH + H+ (R08549, EC 1.2.1.105). Catalysed by 2-oxoglutarate dehydrogenase E1 component: SY83_12310; dihydrolipoyl dehydrogenase: SY83_17585, SY83_19075; 2-oxoglutarate dehydrogenase E2 component (dihydrolipoamide succinyltransferase): SY83_12305.
D-Glutamate <=> D-Glutamine. D-Glutamine + H2O <=> D-Glutamate + Ammonia (R01579, EC 3.5.1.2). Catalysed by glutaminase: SY83_16900; phosphoribosylformylglycinamidine synthase subunit PurQ / glutaminase: SY83_02500.
5'-Methylthioadenosine <=> 5'-S-Methyl-5'-thioinosine. 5'-Methylthioadenosine + H2O <=> 5'-S-Methyl-5'-thioinosine + Ammonia (R09660, EC 3.5.4.31). Catalysed by 5-methylthioadenosine/S-adenosylhomocysteine deaminase: SY83_01305, SY83_18375.
(S)-Methylmalonate semialdehyde <=> Propanoyl-CoA. (S)-Methylmalonate semialdehyde + CoA + NAD+ <=> Propanoyl-CoA + CO2 + NADH + H+ (R00935, EC 1.2.1.27). Catalysed by malonate-semialdehyde dehydrogenase (acetylating) / methylmalonate-semialdehyde dehydrogenase: SY83_21820.
(S)-Methylmalonate semialdehyde <=> Methylmalonate. (S)-Methylmalonate semialdehyde + NAD+ + H2O <=> Methylmalonate + NADH + H+ (R03869, EC 1.2.1.3). Catalysed by aldehyde dehydrogenase (NAD+): SY83_17375, SY83_19865, SY83_19875.
2-Methylpropanoyl-CoA <=> [Dihydrolipoyllysine-residue (2-methylpropanoyl)transferase] S-(2-methylpropanoyl)dihydrolipoyllysine. 2-Methylpropanoyl-CoA + Enzyme N6-(dihydrolipoyl)lysine <=> CoA + [Dihydrolipoyllysine-residue (2-methylpropanoyl)transferase] S-(2-methylpropanoyl)dihydrolipoyllysine (R02662, EC 2.3.1.168). Catalysed by 2-oxoisovalerate dehydrogenase E2 component (dihydrolipoyl transacylase): SY83_19060.
Isoquercitrin <=> Rutin. Rutin + H2O <=> Isoquercitrin + beta-L-Rhamnose (R13063, EC 3.2.1.40). Catalysed by alpha-L-rhamnosidase: SY83_02185, SY83_08860.
Itaconate <=> Itaconyl-CoA. ATP + Itaconate + CoA <=> ADP + Orthophosphate + Itaconyl-CoA (R02404, EC 6.2.1.5). Catalysed by succinyl-CoA synthetase alpha subunit: SY83_15960; succinyl-CoA synthetase beta subunit: sucC.
Glycerone phosphate <=> Methylglyoxal. Glycerone phosphate <=> Methylglyoxal + Orthophosphate (R01016, EC 4.2.3.3). Catalysed by methylglyoxal synthase: SY83_18435.
D-Ribulose 5-phosphate <=> D-Ribulose. ATP + D-Ribulose <=> ADP + D-Ribulose 5-phosphate (R01526, EC 2.7.1.16). Catalysed by L-ribulokinase: SY83_19985.
GTP <=> Guanosine 3'-diphosphate 5'-triphosphate. ATP + GTP <=> AMP + Guanosine 3'-diphosphate 5'-triphosphate (R00429, EC 2.7.6.5). Catalysed by GTP diphosphokinase / guanosine-3',5'-bis(diphosphate) 3'-diphosphatase: SY83_14045; GTP pyrophosphokinase: SY83_20550.
Guanosine 3'-diphosphate 5'-triphosphate <=> Guanosine 3',5'-bis(diphosphate). Guanosine 3'-diphosphate 5'-triphosphate + H2O <=> Guanosine 3',5'-bis(diphosphate) + Orthophosphate (R03409, EC 3.6.1.11, 3.6.1.40). Catalysed by exopolyphosphatase / guanosine-5'-triphosphate,3'-diphosphate pyrophosphatase: SY83_21570.
Guanosine 3',5'-bis(diphosphate) <=> GDP. Guanosine 3',5'-bis(diphosphate) + H2O <=> GDP + Diphosphate (R00336, EC 3.1.7.2). Catalysed by GTP diphosphokinase / guanosine-3',5'-bis(diphosphate) 3'-diphosphatase: SY83_14045.
GDP <=> GTP. GTP + Pyruvate <=> GDP + Phosphoenolpyruvate (R00430, EC 2.7.1.40). Catalysed by pyruvate kinase: SY83_15730, SY83_21590.
Guanine <=> GMP. GMP + Diphosphate <=> Guanine + 5-Phospho-alpha-D-ribose 1-diphosphate (R01229, EC 2.4.2.22, 2.4.2.8). Catalysed by hypoxanthine phosphoribosyltransferase: SY83_06415; xanthine phosphoribosyltransferase: SY83_20460.
Xanthine <=> Xanthosine 5'-phosphate. Xanthosine 5'-phosphate + Diphosphate <=> Xanthine + 5-Phospho-alpha-D-ribose 1-diphosphate (R02142, EC 2.4.2.22, 2.4.2.8). Catalysed by hypoxanthine phosphoribosyltransferase: SY83_06415; xanthine phosphoribosyltransferase: SY83_20460.
Xanthosine 5'-phosphate <=> Xanthosine. Xanthosine 5'-phosphate + H2O <=> Xanthosine + Orthophosphate (R02719, EC 3.1.3.5). Catalysed by 5'-nucleotidase: SY83_21695.
Xanthosine <=> Xanthine. Xanthosine + Orthophosphate <=> Xanthine + alpha-D-Ribose 1-phosphate (R02297, EC 2.4.2.1). Catalysed by purine-nucleoside phosphorylase: SY83_18940, SY83_18945; purine/pyrimidine-nucleoside phosphorylase: SY83_08730.
dGTP <=> dGMP. dGTP + H2O <=> dGMP + Diphosphate (R01855, EC 3.6.1.-). Catalysed by XTP/dITP diphosphohydrolase: SY83_13640.
dGTP <=> Deoxyguanosine. dGTP + H2O <=> Deoxyguanosine + Triphosphate (R01856, EC 3.1.5.1). Catalysed by dGTPase: SY83_01240.
Deoxyguanosine <=> dGMP. dGMP + H2O <=> Deoxyguanosine + Orthophosphate (R01968, EC 3.1.3.5, 3.1.3.89). Catalysed by 5'-nucleotidase: SY83_21695; 5'-deoxynucleotidase: SY83_21530.
Deoxyguanosine <=> Guanine. Deoxyguanosine + Orthophosphate <=> Guanine + 2-Deoxy-D-ribose 1-phosphate (R01969, EC 2.4.2.1). Catalysed by purine-nucleoside phosphorylase: SY83_18940, SY83_18945.
Dihydrofolate <=> Folate. Dihydrofolate + NAD+ <=> Folate + NADH + H+ (R02235, EC 1.5.1.3). Catalysed by dihydrofolate reductase: SY83_17565.
Folate <=> Tetrahydrofolate. Tetrahydrofolate + 2 NAD+ <=> Folate + 2 NADH + 2 H+ (R00937, EC 1.5.1.3). Catalysed by dihydrofolate reductase: SY83_17565.
Tetrahydrofolate <=> 10-Formyltetrahydrofolate. 10-Formyltetrahydrofolate + H2O <=> Formate + Tetrahydrofolate (R00944, EC 3.5.1.10). Catalysed by formyltetrahydrofolate deformylase: SY83_08740.
Tetrahydrofolate <=> 10-Formyltetrahydrofolate. L-Methionyl-tRNA + 10-Formyltetrahydrofolate <=> Tetrahydrofolate + N-Formylmethionyl-tRNA (R03940, EC 2.1.2.9). Catalysed by methionyl-tRNA formyltransferase: SY83_15660.
Tetrahydrofolate <=> 5,10-Methenyltetrahydrofolate. 5'-Phosphoribosylglycinamide + 5,10-Methenyltetrahydrofolate + H2O <=> 5'-Phosphoribosyl-N-formylglycinamide + Tetrahydrofolate (R04326, EC 2.1.2.2). Catalysed by phosphoribosylglycinamide formyltransferase 1: SY83_02480.
Folate <=> Tetrahydrofolate. Tetrahydrofolate + 2 NADP+ <=> Folate + 2 NADPH + 2 H+ (R00940, EC 1.5.1.3). Catalysed by dihydrofolate reductase: SY83_17565.
Dihydrofolate <=> Folate. Dihydrofolate + NADP+ <=> Folate + NADPH + H+ (R02236, EC 1.5.1.3). Catalysed by dihydrofolate reductase: SY83_17565.
L-Methionine <=> Methanethiol. O-Acetyl-L-homoserine + Methanethiol <=> L-Methionine + Acetate (R00651, EC 2.5.1.49). Catalysed by O-acetylhomoserine (thiol)-lyase: SY83_21505.
Thiosulfate <=> Sulfite. Thiosulfate + Cyanide ion <=> Sulfite + Thiocyanate (R01931, EC 2.8.1.1). Catalysed by thiosulfate/3-mercaptopyruvate sulfurtransferase: SY83_06155.
Adenosine <=> Adenine. Adenosine + Orthophosphate <=> Adenine + alpha-D-Ribose 1-phosphate (R01561, EC 2.4.2.1). Catalysed by purine-nucleoside phosphorylase: SY83_18940, SY83_18945; purine-nucleoside/S-methyl-5'-thioadenosine phosphorylase / adenosine deaminase: SY83_15115; purine/pyrimidine-nucleoside phosphorylase: SY83_08730.
AMP <=> Adenine. AMP + Diphosphate <=> Adenine + 5-Phospho-alpha-D-ribose 1-diphosphate (R00190, EC 2.4.2.7). Catalysed by adenine phosphoribosyltransferase: SY83_14035.
dATP <=> dADP. dATP + Pyruvate <=> dADP + Phosphoenolpyruvate (R01138, EC 2.7.1.40). Catalysed by pyruvate kinase: SY83_15730, SY83_21590.
dADP <=> dAMP. ATP + dAMP <=> ADP + dADP (R01547, EC 2.7.4.3). Catalysed by adenylate kinase: SY83_11515.
dAMP <=> Deoxyadenosine. dAMP + H2O <=> Deoxyadenosine + Orthophosphate (R02088, EC 3.1.3.5, 3.1.3.89). Catalysed by 5'-nucleotidase: SY83_21695; 5'-deoxynucleotidase: SY83_21530.
Deoxyadenosine <=> Deoxyinosine. Deoxyadenosine + H2O <=> Deoxyinosine + Ammonia (R02556, EC 3.5.4.4). Catalysed by adenosine deaminase: SY83_10120.
Deoxyadenosine <=> Adenine. Deoxyadenosine + Orthophosphate <=> Adenine + 2-Deoxy-D-ribose 1-phosphate (R02557, EC 2.4.2.1). Catalysed by purine-nucleoside phosphorylase: SY83_18940, SY83_18945.
Methanesulfonic acid <=> Sulfite. Methanesulfonic acid + Reduced FMN + Oxygen <=> FMN + Sulfite + H2O + Formaldehyde (R10206, EC 1.14.14.34, 1.14.14.5). Catalysed by alkanesulfonate monooxygenase: SY83_12095, SY83_13620, SY83_17095.
L-Methionine <=> L-Methionine S-oxide. L-Methionine + Thioredoxin disulfide + H2O <=> L-Methionine S-oxide + Thioredoxin (R02025, EC 1.8.4.14). Catalysed by L-methionine (R)-S-oxide reductase: SY83_19790.
Cob(I)yrinate a,c diamide <=> Adenosyl cobyrinate a,c diamide. Cob(I)yrinate a,c diamide + ATP <=> Adenosyl cobyrinate a,c diamide + Triphosphate (R05220, EC 2.5.1.17). Catalysed by cob(I)alamin adenosyltransferase: SY83_22495.
1-(5'-Phosphoribosyl)-5-amino-4-imidazolecarboxamide <=> 5-Amino-4-imidazolecarboxyamide. 1-(5'-Phosphoribosyl)-5-amino-4-imidazolecarboxamide + Diphosphate <=> 5-Amino-4-imidazolecarboxyamide + 5-Phospho-alpha-D-ribose 1-diphosphate (R04378, EC 2.4.2.7). Catalysed by adenine phosphoribosyltransferase: SY83_14035.
Hypoxanthine <=> Adenine. Adenine + H2O <=> Hypoxanthine + Ammonia (R01244, EC 3.5.4.2). Catalysed by adenine deaminase: SY83_17365.
Hypoxanthine <=> Deoxyinosine. Deoxyinosine + Orthophosphate <=> Hypoxanthine + 2-Deoxy-D-ribose 1-phosphate (R02748, EC 2.4.2.1). Catalysed by purine-nucleoside phosphorylase: SY83_18940, SY83_18945.
IMP <=> Hypoxanthine. IMP + Diphosphate <=> Hypoxanthine + 5-Phospho-alpha-D-ribose 1-diphosphate (R01132, EC 2.4.2.8). Catalysed by hypoxanthine phosphoribosyltransferase: SY83_06415.
Dimethylallyl diphosphate <=> tRNA containing 6-isopentenyladenosine. Dimethylallyl diphosphate + tRNA adenine <=> Diphosphate + tRNA containing 6-isopentenyladenosine (R01122, EC 2.5.1.75). Catalysed by tRNA dimethylallyltransferase: SY83_18075.
3-Methyl-2-oxobutanoic acid <=> [Dihydrolipoyllysine-residue (2-methylpropanoyl)transferase] S-(2-methylpropanoyl)dihydrolipoyllysine. 3-Methyl-2-oxobutanoic acid + Enzyme N6-(lipoyl)lysine <=> [Dihydrolipoyllysine-residue (2-methylpropanoyl)transferase] S-(2-methylpropanoyl)dihydrolipoyllysine + CO2 (R01701, EC 1.2.4.4). Catalysed by 2-oxoisovalerate dehydrogenase E1 component subunit alpha: SY83_19070; 2-oxoisovalerate dehydrogenase E1 component subunit beta: SY83_19065.
2-Oxobutanoate <=> 2-(alpha-Hydroxypropyl)thiamine diphosphate. 2-Oxobutanoate + Thiamin diphosphate <=> 2-(alpha-Hydroxypropyl)thiamine diphosphate + CO2 (R10996, EC 1.2.4.4). Catalysed by 2-oxoisovalerate dehydrogenase E1 component subunit alpha: SY83_19070; 2-oxoisovalerate dehydrogenase E1 component subunit beta: SY83_19065.
2-(alpha-Hydroxypropyl)thiamine diphosphate <=> Enzyme N6-(S-propyldihydrolipoyl)lysine. 2-(alpha-Hydroxypropyl)thiamine diphosphate + Enzyme N6-(lipoyl)lysine <=> Enzyme N6-(S-propyldihydrolipoyl)lysine + Thiamin diphosphate (R10997, EC 1.2.4.4). Catalysed by 2-oxoisovalerate dehydrogenase E1 component subunit alpha: SY83_19070; 2-oxoisovalerate dehydrogenase E1 component subunit beta: SY83_19065.
